# Cardiolipin Biosynthesis CL(i-13:0/15:0/i-18:0/22:0) (SMP0312029)

Organism: Mus musculus
Category: Metabolite Pathway / Metabolic

## Reactions among these elements
1. Dihydroxyacetone phosphate + NADH => Glycerol 3-phosphate + NAD; catalysed by Glycerol-3-phosphate dehydrogenase [NAD(+)], cytoplasmic (Gpd1)
2. Isotridecanoyl-CoA + Glycerol 3-phosphate => Coenzyme A + LysoPA(i-13:0/0:0); catalysed by Glycerol-3-phosphate acyltransferase

## Proteins
Glycerol-3-phosphate dehydrogenase [NAD(+)], cytoplasmic (Gpd1, P13707); Glycerol-3-phosphate dehydrogenase [NAD(+)], cytoplasmic (Gpd1, Q5DTS5); 1-Acyl-sn-glycerol-3-phosphate acyltransferase epsilon (Agpat5, Q9D1E8); 1-acyl-sn-glycerol-3-phosphate acyltransferase epsilon (Agpat5, Q8CGN6); Phosphatidate cytidylyltransferase 2 (Cds2, Q99L43); Phosphatidate cytidylyltransferase 2 (Cds2, Q6NSU1); CDP-diacylglycerol--glycerol-3-phosphate 3-phosphatidyltransferase, mitochondrial (Pgs1, Q8BHF7); CDP-diacylglycerol--glycerol-3-phosphate 3-phosphatidyltransferase, mitochondrial (Pgs1, Q8R4R7); Phosphatidylglycerophosphatase and protein-tyrosine phosphatase 1 (Ptpmt1, Q66GT5); Phosphatidylglycerophosphatase and protein-tyrosine phosphatase 1 (Ptpmt1, Q9D622); Glycerol-3-phosphate acyltransferase; Cardiolipin synthase

## Genes in the diagram
Gpam, Crls1

## Metabolites
Coenzyme A; Cytidine monophosphate; Cytidine triphosphate; Dihydroxyacetone phosphate; Glycerol 3-phosphate; Hydrogen Ion; Isotridecanoyl-CoA; LysoPA(i-13:0/0:0); NAD; NADH; Pentadecanoyl-CoA; PG(16:0/16:0); Phosphate; Pyrophosphate; Water

## Summary
Cardiolipin (CL) is an important component of the inner mitochondrial membrane where it constitutes about 20% of the total lipid composition. It is essential for the optimal function of numerous enzymes that are involved in mitochondrial energy metabolism (Wikipedia). Cardiolipin biosynthesis occurs mainly in the mitochondria, but there also exists an alternative synthesis route for CDP-diacylglycerol that takes place in the endoplasmic reticulum. This second route may supplement this pathway. All membrane-localized enzymes are coloured dark green in the image. First, dihydroxyacetone phosphate (or glycerone phosphate) from glycolysis is used by the cytosolic enzyme glycerol-3-phosphate dehydrogenase [NAD(+)] to synthesize sn-glycerol 3-phosphate. Second, the mitochondrial outer membrane enzyme glycerol-3-phosphate acyltransferase esterifies an acyl-group to the sn-1 position of sn-glycerol 3-phosphate to form 1-acyl-sn-glycerol 3-phosphate (lysophosphatidic acid or LPA). Third, the enzyme 1-acyl-sn-glycerol-3-phosphate acyltransferase converts LPA into phosphatidic acid (PA or 1,2-diacyl-sn-glycerol 3-phosphate) by esterifying an acyl-group to the sn-2 position of the glycerol backbone. PA is then transferred to the inner mitochondrial membrane to continue cardiolipin synthesis. Fourth, magnesium-dependent phosphatidate cytidylyltransferase catalyzes the conversion of PA into CDP-diacylglycerol. Fifth, CDP-diacylglycerol--glycerol-3-phosphate 3-phosphatidyltransferase synthesizes phosphatidylglycerophosphate (PGP). Sixth, phosphatidylglycerophosphatase and protein-tyrosine phosphatase dephosphorylates PGP to form phosphatidylglycerol (PG). Last, cardiolipin synthase catalyzes the synthesis of cardiolipin by transferring a phosphatidyl group from a second CDP-diacylglycerol to PG. It requires a divalent metal cation cofactor.

## References
PMID 3027100, PMID 3755721, PMID 3015943, PMID 1721057, PMID 16682971, PMID 16141072